AGORA2 Bacillus cereus W: Ascorbate and aldarate metabolism
Organism: Bacillus cereus W
7 reactions and 7 genes.

- D-Galactarate => 5-Dehydro-4-deoxy-D-glucarate + H2O in the cytosol. galactarate dehydratase (EC 4.2.1.42), encoded by WP_001985000.1 or BCW_RS21940 or BCW_RS14335.
- 5-Dehydro-4-deoxy-D-glucarate + H+ => 2,5-Dioxopentanoate + CO2 + H2O in the cytosol. 5-Dehydro-4-deoxy-D-glucarate hydro-lyase (decarboxylating), irreversible, encoded by WP_001984585.1.
- D-glucarate(2-) => 5-Dehydro-4-deoxy-D-glucarate + H2O in the cytosol. glucarate dehydratase (EC 4.2.1.40), encoded by WP_000471971.1.
- D-glucarate(2-) => 2-Dehydro-3-deoxy-D-glucarate + H2O in the cytosol. D-glucarate hydro-lyase (EC 4.2.1.40), encoded by WP_000471971.1.
- L-ascorbate + H+ <=> L-xylo-Hexulonolactone in the cytosol. L-gulono-1,4-lactone oxidase (EC 1.1.3.8), encoded by BCW_RS19635.
- L-gulono-1,4-lactone + O2 => Hydrogen peroxide + L-xylo-Hexulonolactone in the cytosol. L-gulono-1,4-lactone oxidase (EC 1.1.3.8), encoded by BCW_RS19635.
- L-gulono-1,4-lactone + H2O <=> L-gulonate + H+ in the cytosol. L-Gulono-1,4-lactone lactonohydrolase, encoded by WP_001254063.1.